# Cardiolipin Biosynthesis CL(12:0/14:1(11Z)/16:1(9Z)/18:1(9Z)) (PW006457)

Organism: Saccharomyces cerevisiae S288C
Source: YMDB

## Proteins
Probable 1-acyl-sn-glycerol-3-phosphate acyltransferase (SLC1, YDL052C, P33333); Glycerol-3-phosphate O-acyltransferase 1 (GPT1, YBL011W, P32784); Glycerol-3-phosphate O-acyltransferase 2 (GPT2, YKR067W, P36148); Lysophospholipid acyltransferase (ALE1, YOR175C, Q08548); CDP-diacylglycerol--glycerol-3-phosphate 3-phosphatidyltransferase (PGS1, YCL004W, P25578); Phosphatidate cytidylyltransferase (CDS1, YBR029C, P38221); Cardiolipin synthase (CRD1, YDL142C, Q07560); Lipase 5 (TGL5, YOR081C, Q12043); Lipase 4 (TGL4, YKR089C, P36165); Phosphatidylglycerophosphatase GEP4, mitochondrial (GEP4, YHR100C, P38812); Taz1p (N1NWI7); Cld1p (N1P9W4); Mitochondrial distribution and morphology protein 35 (MDM35, YKL053C-A, O60200); Mitochondrial distribution and morphology protein 10 (MDM10, YAL010C, P18409); Maintenance of mitochondrial morphology protein 1 (MMM1, YLL006W, P41800); Mitochondrial distribution and morphology protein 34 (MDM34, YGL219C, P53083); Phosphatidate cytidylyltransferase, mitochondrial (TAM41, YGR046W, P53230); Protein UPS1, mitochondrial (UPS1, YLR193C, Q05776); Lysophosphatidic acid:oleoyl-CoA acyltransferase 1 (LOA1, YPR139C, Q06508); Mitochondrial distribution and morphology protein 12 (MDM12, YOL009C, Q92328)

## Metabolites
Coenzyme A; Glycerol 3-phosphate; Pyrophosphate; LPA(16:0/0:0); Cytidine triphosphate; Palmityl-CoA; Dihydroxyacetone phosphate; Cytidine monophosphate; NADPH; NADP; hexadec-2-enoyl-CoA; palmitoyl-CoA; hydron; water; phosphate; PA(16:0/16:1(9Z)); CL(12:0/14:1(11Z)/16:1(9Z)/18:1(9Z)); 1-MLCL(0:0/16:0/16:0/16:0); 2-MLCL(16:0/16:0/16:0/0:0); CDP-DG(12:0/14:1(11Z)); CDP-DG(16:1(9Z)/18:1(9Z)); PA(12:0/14:1(11Z)); PGP(16:0/16:0); PG(16:0/16:0); Glycerone phosphate

## Reactions of these enzymes among the pathway's metabolites
1. PA(12:0/14:1(11Z)) + Hydrogen Ion + Cytidine triphosphate => Pyrophosphate + CDP-DG(12:0/14:1(11Z)); enzyme: Phosphatidate cytidylyltransferase (CDS1), Phosphatidate cytidylyltransferase, mitochondrial (TAM41)
2. CDP-DG(12:0/14:1(11Z)) + Glycerol 3-phosphate => PGP(16:0/16:0) + Hydrogen Ion + Cytidine monophosphate; enzyme: CDP-diacylglycerol--glycerol-3-phosphate 3-phosphatidyltransferase (PGS1)
3. PGP(16:0/16:0) + water => phosphate + PG(16:0/16:0); enzyme: Phosphatidylglycerophosphatase GEP4, mitochondrial (GEP4)
4. PG(16:0/16:0) + CDP-DG(16:1(9Z)/18:1(9Z)) => Cytidine monophosphate + Hydrogen Ion + CL(12:0/14:1(11Z)/16:1(9Z)/18:1(9Z)); enzyme: Cardiolipin synthase (CRD1)
5. CL(12:0/14:1(11Z)/16:1(9Z)/18:1(9Z)) => 1-MLCL(0:0/16:0/16:0/16:0); enzyme: Cld1p (N1P9W4)
6. 2-MLCL(16:0/16:0/16:0/0:0) => CL(12:0/14:1(11Z)/16:1(9Z)/18:1(9Z)); enzyme: Taz1p (N1NWI7)